One subsystem of 1919250.0 (lanl/friendlyNets), a genome-scale metabolic model of Truepera sp. bin119: 10 reactions and 5 genes.
The model file names no subsystems; reactions are grouped by the subsystem or pathway that their identifiers have in BiGG, VMH, KEGG or MetaCyc, so a group may be only a fragment of its pathway.

1. D-ribulose 5-phosphate formate-lyase (L-3,4-dihydroxybutan-2-one 4-phosphate-forming), EC 4.1.99.12
   D-Ribulose5-phosphate → Formate + 3-4-dihydroxy-2-butanone4-phosphate + H+  (cytosol)
   Genes: MCY4354476.1

2. 5-amino-6-(D-ribitylamino)uracil butanedionetransferase, EC 2.5.1.78
   4--1-D-Ribitylamino-5-aminouracil + 3-4-dihydroxy-2-butanone4-phosphate → 6-7-Dimethyl-8--1-D-ribityllumazine + 2 H2O + Phosphate + H+  (cytosol)
   Genes: MCY4355333.1

3. 6,7-Dimethyl-8-(1-D-ribityl)lumazine:6,7-dimethyl-8-(1-D-ribityl)lumazine 2,3-butanediyltransferase, EC 2.5.1.9
   H+ + 2 6-7-Dimethyl-8--1-D-ribityllumazine → Riboflavin + 4--1-D-Ribitylamino-5-aminouracil  (cytosol)
   Genes: MCY4354475.1

4. ATP:riboflavin 5'-phosphotransferase, EC 2.7.1.26
   Riboflavin + ATP → FMN + ADP + H+  (cytosol)
   Genes: MCY4355777.1

5. ATP:FMN adenylyltransferase, EC 2.7.7.2
   ATP + FMN → PPi + FAD  (cytosol)
   Genes: MCY4355777.1

6. GTP 7,8-8,9-dihydrolase (diphosphate-forming), EC 3.5.4.25
   3 H2O + GTP → 2,5-Diamino-6-(5'-phosphoribosylamino)-4-pyrimidineone + PPi + Formate + 3 H+  (cytosol)
   Genes: MCY4354476.1

7. 2,5-Diamino-6-hydroxy-4-(5-phosphoribosylamino)-pyrimidine 2-aminohydrolase, EC 3.5.4.26
   H2O + H+ + 2,5-Diamino-6-(5'-phosphoribosylamino)-4-pyrimidineone → 5-Amino-6--5-phosphoribosylaminouracil + NH3  (cytosol)
   Genes: MCY4354474.1

8. 5-amino-6-(5-phosphoribitylamino)uracil:NADP+ 1'-oxidoreductase, EC 1.1.1.193
   5-Amino-6--5-phosphoribitylaminouracil + NADP ⇌ NADPH + H+ + 5-Amino-6--5-phosphoribosylaminouracil  (cytosol)
   Genes: MCY4354474.1

9. 2,5-diamino-6-(5-phospho-D-ribitylamino)pyrimidin-4(3H)-one:NAD+ 1'-oxidoreductase, EC 1.1.1.302
   NADH + H+ + 2,5-Diamino-6-(5'-phosphoribosylamino)-4-pyrimidineone → NAD + 2,5-diamino-6-ribitylamino-4(3H)-pyrimidinone 5'-phosphate  (cytosol)

10. 2,5-diamino-6-ribitylamino-4(3H)-pyrimidinone 5'-phosphate deaminase, EC 3.5.4.-
   2,5-diamino-6-ribitylamino-4(3H)-pyrimidinone 5'-phosphate + H2O + H+ → NH3 + 5-Amino-6--5-phosphoribitylaminouracil  (cytosol)
   Genes: MCY4354474.1

Subsystem: Riboflavin metabolism